EMBL GEMs Carnobacterium maltaromaticum LMA28: Aromatic Compounds Degradation, B Ketoadipate pathway
Organism: Carnobacterium maltaromaticum LMA28
5 reactions and 1 gene.
The model file names no subsystems; reactions are grouped by the subsystem or pathway that their identifiers have in BiGG, VMH, KEGG or MetaCyc, so a group may be only a fragment of its pathway.

- 3-Dehydroshikimate -> H2O + 3,4-Dihydroxybenzoate in the cytosol. Dehydroshikimate dehydratase (EC 4.2.1.118), no gene assigned.
- O2 + 3,4-Dihydroxybenzoate -> 2 H+ + Cis,cis-Butadiene-1,2,4-tricarboxylate in the cytosol. Protocatechuate 3 4 dioxygenase (EC 1.13.11.3), no gene assigned.
- H+ + Cis,cis-Butadiene-1,2,4-tricarboxylate -> 4-Carboxymuconolactone in the cytosol. MUCCY kt (EC 5.5.1.2), no gene assigned.
- H2O + 5-Oxo-4,5-dihydrofuran-2-acetate -> H+ + 3-Oxoadipate in the cytosol. 3-oxoadipate enol-lactone hydrolase (EC 3.1.1.24), encoded by WP_015076823.1.
- Succinyl-CoA + 3-Oxoadipate -> 3-Oxoadipyl-CoA + Succinate in the cytosol. 3-oxoadipate CoA-transferase (EC 2.8.3.6), no gene assigned.